# Acarbose and validamycin biosynthesis - Thalassolituus oleivorans R6-15
KEGG pathway tor00525
Organism: Thalassolituus oleivorans R6-15 (Prokaryotes > Bacteria > other Gammaproteobacteria > Thalassolituus)
Projected from a reference pathway through KEGG orthologs, so not all of it need apply to this organism.
Class: Metabolism > Biosynthesis of other secondary metabolites

Reactions:
- D-Glucose 1-phosphate => dTDP-glucose. dTTP + D-Glucose 1-phosphate <=> Diphosphate + dTDP-glucose (R02328, EC 2.7.7.24). Catalysed by glucose-1-phosphate thymidylyltransferase: R615_04975, R615_06335.
- dTDP-glucose => dTDP-4-oxo-6-deoxy-D-glucose. dTDP-glucose <=> dTDP-4-oxo-6-deoxy-D-glucose + H2O (R06513, EC 4.2.1.46). Catalysed by dTDP-glucose 4,6-dehydratase: R615_04970, R615_06330.

Compounds on the reference map, across all species:
D-Glucose 1-phosphate; dTDP-glucose; dTDP-4-amino-4,6-dideoxy-D-glucose; Acarbose; dTDP-4-oxo-6-deoxy-D-glucose; Validamycin A; 2-epi-5-epi-Valiolone; 2-epi-5-epi-Valiolone 7-phosphate; 5-epi-Valiolone 7-phosphate; 5-epi-Valiolone; 2-Keto-5-epi-valiolone; Valienone; Valienone 7-phosphate; Salbostatin; Cetoniacytone A; Validoxylamine A; alpha-D-Sedoheptulopyranose 7-phosphate; Acarbose 7IV-phosphate; 5-epi-Valiolol 7-phosphate; 1-epi-Valienol 7-phosphate; 1,7-Diphospho-1-epi-valienol; NDP-1-epi-valienol 7-phosphate; dTDP-acarviose-7-phosphate; 1-epi-Valienol 1-phosphate; NDP-1-epi-valienol; Salbostatin 6'-phosphate; Validamine 7-phosphate; Validone 7-phosphate; Validoxylamine A 7'-phosphate; 2-Amino-5-epi-valiolone; 2-Aminovalienone; Cetoniacytone B; Validamycin B; Valienol 1-phosphate; GDP-valienol; Valienol 7-phosphate

Related pathways:
- Pentose phosphate pathway; Amino sugar and nucleotide sugar metabolism
